OptFlux repository model recon2: Bile acid synthesis
Organism: an organism that the file does not name
31 reactions.

- NADP+ + 5beta-cholestane-3alpha,7alpha,12alpha,24S,25-pentol <-> H+ + 3alpha,7alpha,12alpha,25-tetrahydroxy-5beta-cholestane-24-one + NADPH in the cytoplasm. RE2633, no gene assigned.
- ATP(4-) [endoplasmic reticulum] + 7alpha,12alpha-Dihydroxycholest-4-en-3-one [endoplasmic reticulum] + H2O [endoplasmic reticulum] -> 2 H+ [endoplasmic reticulum] + ADP(3-) [endoplasmic reticulum] + 7alpha,12alpha-Dihydroxycholest-4-en-3-one [cytoplasm] + phosphate [endoplasmic reticulum]. Active transport, no gene assigned.
- NAD+ + 5beta-cholestane-3alpha,7alpha,12alpha,26-tetrol <-> 3alpha,7alpha,12alpha-trihydroxy-5beta-cholestan-27-al + H+ + NADH in the cytoplasm. RE2625, no gene assigned.
- 3alpha,7alpha,12alpha-trihydroxy-5beta-cholestan-27-al + NADP+ + H2O <-> 2 H+ + NADPH + 3alpha,7alpha,12alpha-Trihydroxy-5beta-cholestanoate in the cytoplasm. RE2626, no gene assigned.
- 5beta-cholestane-3alpha,7alpha,12alpha,27,27-pentaol <-> 3alpha,7alpha,12alpha-trihydroxy-5beta-cholestan-27-al + H2O in the cytoplasm. RE3252, no gene assigned.
- H+ + O2 + NADPH + lithocholate -> NADP+ + H2O + deoxycholate in the cytoplasm. RE2636, no gene assigned.
- ATP(4-) + CoA + deoxycholate <-> AMP + Diphosphate + deoxycholoyl-CoA in the cytoplasm. RE2635, no gene assigned.
- NAD+ + 20-hydroxycholesterol <-> H+ + NADH + 7alpha-hydroxycholest-4-en-3-one in the cytoplasm. RE1796 (EC 1.1.1.181), no gene assigned.
- ATP(4-) + Cholate c + CoA <-> Diphosphate + H+ + AMP + choloyl-CoA(4-) in the endoplasmic reticulum. Cholate:CoA ligase (AMP-forming) Bile acid biosynthesis EC:6.2.1.7, no gene assigned.
- 3alpha,7alpha-Dihydroxy-5beta-cholestanoyl-CoA + O2 + CoA <-> chenodeoxycholoyl-CoA(4-) + Propanoyl-CoA + H2O in the cytoplasm. RE1836, no gene assigned.
- H+ + 5beta-cholestane-3alpha,7alpha-diol + O2 + NADPH -> NADP+ + H2O + 5beta-cholestane-3alpha,7alpha,27-triol in the cytoplasm. RE1826, no gene assigned.
- NAD+ + 5beta-cholestane-3alpha,7alpha,27-triol <-> 3alpha,7alpha-dihydroxy-5beta-cholestan-26-al + H+ + NADH in the cytoplasm. RE1804, no gene assigned.
- NADP+ + 3alpha,7alpha-dihydroxy-5beta-cholestan-26-al + H2O <-> 2 H+ + 3alpha,7alpha-Dihydroxy-5beta-cholestanate + NADPH in the cytoplasm. RE1807, no gene assigned.
- NADP+ + 26-hydroxycholesterol <-> H+ + 3beta-hydroxy-5-cholestenal + NADPH in the cytoplasm. RE1827, no gene assigned.
- NADP+ + 3beta-hydroxy-5-cholestenal + H2O <-> 3beta-hydroxy-5-cholestene-27-oate + 2 H+ + NADPH in the cytoplasm. RE1830, no gene assigned.
- 3beta-hydroxy-5-cholestene-27-oate + H+ + O2 + NADPH -> NADP+ + 3beta,7alpha-dihydroxy-5-cholestenoate + H2O in the cytoplasm. RE1828, no gene assigned.
- NADP+ + 3beta,7alpha-dihydroxy-5-cholestenoate <-> 7alpha-hydroxy-3-oxo-4-cholestenoic acid anion + H+ + NADPH in the cytoplasm. RE1829, no gene assigned.
- H+ + O2 + 5beta-cholestane-3alpha,7alpha,12alpha,26-tetrol + NADPH -> NADP+ + 5beta-cholestane-3alpha,7alpha,12alpha,27,27-pentaol + H2O in the cytoplasm. RE3251, no gene assigned.
- H2O + 3alpha,7alpha,12alpha-Trihydroxy-5beta-cholest-24-enoyl-CoA -> 3alpha,7alpha,12alpha,24-Tetrahydroxy-5beta-cholestanoyl-CoA in the peroxisome. (24R,25R)-3alpha,7alpha,12alpha,24-tetrahydroxy-5beta-cholestanoyl- CoA hydro-lyase Bile acid biosynthesis EC:4.2.1.107, no gene assigned.
- 2 NADP+ + 5beta-cholestane-3alpha,7alpha-diol <-> 7alpha-hydroxycholest-4-en-3-one + 2 NADPH + 2 H+ in the mitochondrion. RE1810, no gene assigned.
- 26-hydroxycholesterol + NAD+ <-> 7alpha-hydroxycholest-4-en-3-one + NADH + H+ in the mitochondrion. RE2814, no gene assigned.
- H+ + NADPH + O2 + 5beta-cholestane-3alpha,7alpha,12alpha,25-tetrol -> NADP+ + 5beta-cholestane-3alpha,7alpha,12alpha,24S,25-pentol + H2O in the endoplasmic reticulum. RE1808, no gene assigned.
- H+ + 5beta-cholestane-3alpha,7alpha,12alpha-triol + O2 + NADPH -> NADP+ + H2O + 5beta-cholestane-3alpha,7alpha,12alpha,25-tetrol in the cytoplasm. RE1806, no gene assigned.
- H+ + O2 + NADPH + 5beta-cholestane-3alpha,7alpha,12alpha,25-tetrol -> NADP+ + 5beta-cholestane-3alpha,7alpha,12alpha,25,27-pentol + H2O in the cytoplasm. RE1812, no gene assigned.
- H+ + O2 + NADPH + 5beta-cholestane-3alpha,7alpha,12alpha,25-tetrol -> NADP+ + 5beta-cholestane-3alpha,7alpha,12alpha,24R,25-pentol + H2O in the cytoplasm. RE1811, no gene assigned.
- H+ + O2 + NADPH + 5beta-cholestane-3alpha,7alpha,12alpha,25-tetrol -> NADP+ + 5beta-cholestane-3alpha,7alpha,12alpha,23,25-pentol + H2O in the cytoplasm. RE1809, no gene assigned.
- 26-hydroxycholesterol + H+ + O2 + NADPH -> NADP+ + 7alpha,26-dihydroxycholesterol + H2O in the cytoplasm. RE1803 (EC 1.14.13.17), no gene assigned.
- H+ + 2 O2 + 7alpha,26-dihydroxycholesterol + 2 NADPH -> 2 NADP+ + 3beta,7alpha-dihydroxy-5-cholestenoate + 3 H2O in the cytoplasm. RE2632, no gene assigned.
- ATP(4-) + Xanthosine 5'-phosphate + Ammonium -> GMP + AMP + 2 H+ + Diphosphate in the cytoplasm. Xanthosine-5-phosphate:ammonia ligase (AMP-forming) Purine metabolism EC:6.3.4.1, no gene assigned.
- NADP+ + Cholate + H2O -> H+ + O2 + NADPH + deoxycholate in the cytoplasm. RE2112, no gene assigned.
- 26-hydroxycholesterol + NAD(1-) <-> H+ + 7alpha-hydroxycholest-4-en-3-one + NADH(2-) in the endoplasmic reticulum. RE2814, no gene assigned.